Pseudogracilibacillus_sp_MAG_01_testmultiplegenomes (TheMEMOLab/SalmonMicrobialGenomeAtlas_SMGA): Pyruvate metabolism
Organism: an organism or community that the file does not name
13 reactions and 16 genes.

1. aldehyde dehydrogenase (aminoacetaldehyde, nad[c])
   Aminoacetaldehyde + H2O + NAD+ ⇌ Glycine + 2 H+ + NADH  (cytosol)
   Genes: Pseudogracilibacillus_sp._MAG_01__testmultiplegenomes.RAST.CDS.1515 or Pseudogracilibacillus_sp._MAG_01__testmultiplegenomes.RAST.CDS.1016 or Pseudogracilibacillus_sp._MAG_01__testmultiplegenomes.RAST.CDS.325

2. acetaldehyde dehydrogenase (acetylating), EC 1.2.1.10
   Acetaldehyde + CoA + NAD+ ⇌ Acetyl-CoA + H+ + NADH  (cytosol)
   Genes: Pseudogracilibacillus_sp._MAG_01__testmultiplegenomes.RAST.CDS.90

3. Acetyl-CoA:carbon-dioxide ligase (ADP-forming)
   Acetyl-CoA + Carboxybiotin-carboxyl-carrier protein → Holocarboxylase (biotin covalent bound to Lys residue of apoC) + Malonyl-CoA  (cytosol)
   Genes: (Pseudogracilibacillus_sp._MAG_01__testmultiplegenomes.RAST.CDS.1381 or Pseudogracilibacillus_sp._MAG_01__testmultiplegenomes.RAST.CDS.1013) and (Pseudogracilibacillus_sp._MAG_01__testmultiplegenomes.RAST.CDS.1013 or Pseudogracilibacillus_sp._MAG_01__testmultiplegenomes.RAST.CDS.916)

4. Pyruvate-flavodoxin oxidoreductase (EC 1.2.7.-)
   Acetyl-CoA + CO2 + Reduced ferredoxin ⇌ CoA + Oxidized ferredoxin + H+ + Pyruvate  (cytosol)

5. 2-aceto-2-hydroxybutanoate synthase, EC 2.2.1.6
   2-Oxobutanoate + H+ + Pyruvate → (S)-2-Aceto-2-hydroxybutanoate + CO2  (cytosol)
   Genes: Pseudogracilibacillus_sp._MAG_01__testmultiplegenomes.RAST.CDS.1297 or Pseudogracilibacillus_sp._MAG_01__testmultiplegenomes.RAST.CDS.1296

6. phosphotransacetylase, EC 2.3.1.8
   Acetyl-CoA + phosphate ⇌ Acetyl phosphate + CoA  (cytosol)
   Genes: Pseudogracilibacillus_sp._MAG_01__testmultiplegenomes.RAST.CDS.997

7. acylphosphatase (2), EC 3.6.1.7
   Acetyl phosphate + H2O → Acetate + H+ + phosphate  (cytosol)
   Genes: Pseudogracilibacillus_sp._MAG_01__testmultiplegenomes.RAST.CDS.251

8. alcohol dehydrogenase (glycerol), EC 1.1.1.21, 1.1.1.72
   D-Glyceraldehyde + H+ + NADH ⇌ Glycerol + NAD+  (cytosol)
   Genes: Pseudogracilibacillus_sp._MAG_01__testmultiplegenomes.RAST.CDS.90

9. alcohol dehydrogenase Propanal
   H+ + NADH + Propanal ⇌ NAD+ + 1-Propanol  (cytosol)
   Genes: Pseudogracilibacillus_sp._MAG_01__testmultiplegenomes.RAST.CDS.90

10. Dihydroxyacetone phosphotransferase, EC 2.7.1.121
   glycerone + Phosphoenolpyruvate → Dihydroxyacetone phosphate + Pyruvate  (cytosol)
   Genes: Pseudogracilibacillus_sp._MAG_01__testmultiplegenomes.RAST.CDS.1095 or Pseudogracilibacillus_sp._MAG_01__testmultiplegenomes.RAST.CDS.1095 or Pseudogracilibacillus_sp._MAG_01__testmultiplegenomes.RAST.CDS.1094

11. Hydroxyacylglutathione Hydrolase, EC 3.1.2.6
   H2O + (R)-S-lactoylglutathionate(1-) → Reduced glutathione + H+ + D-lactate  (cytosol)
   Genes: Pseudogracilibacillus_sp._MAG_01__testmultiplegenomes.RAST.CDS.444

12. Lactaldehyde Dehydrogenase, EC 1.2.1.22
   H2O + (S)-lactaldehyde + NAD+ → 2 H+ + L-lactate + NADH  (cytosol)
   Genes: Pseudogracilibacillus_sp._MAG_01__testmultiplegenomes.RAST.CDS.1478

13. Malic Enzyme (NADP), EC 1.1.1.40
   L-malate + NADP+ → CO2 + NADPH + Pyruvate  (cytosol)
   Genes: Pseudogracilibacillus_sp._MAG_01__testmultiplegenomes.RAST.CDS.1382